Path2Models BMID000000142588: Thiamine metabolism
Organism: Terriglobus roseus (strain DSM 18391 / NRRL B-41598 / KBS 63)
9 reactions and 9 genes.
The model assigns no subsystems; reactions are grouped by the KEGG pathway of their KEGG reaction, so a group may be only a fragment of its pathway. Arrows are two-way because the pipeline did not curate directions.

reaction | equation | compartment | EC | gene rule | PMID
MNXR17317_i: glycine oxidase | 2-iminoacetate ⇌ glycine | intracellular | 1.4.3.19 | Terro_3551 | -
MNXR48815_i: L-cysteine:[ThiI] sulfurtransferase | L-cysteine zwitterion + [Enzyme]-cysteine ⇌ L-alanine zwitterion + [Enzyme]-S-sulfanylcysteine | intracellular | 2.8.1.7 | Terro_3554 or Terro_4156 | -
MNXR55840_i: ATP:4-amino-2-methyl-5-phosphomethylpyrimidine phosphotransferase | 2-Methyl-4-amino-5-hydroxymethylpyrimidine diphosphate + ADP ⇌ ATP + 4-amino-2-methyl-5-phosphonatomethylpyrimidine(2-) | intracellular | 2.7.4.7 | Terro_1941 | -
MNXR2985_i: ATP:4-amino-5-hydroxymethyl-2-methylpyrimidine 5-phosphotransferase | H(+) + ADP + 4-amino-2-methyl-5-phosphonatomethylpyrimidine(2-) ⇌ ATP + 4-amino-5-hydroxymethyl-2-methylpyrimidine | intracellular | 2.7.1.49 | Terro_1941 | -
MNXR15334_i: R03472 | 4-amino-5-hydroxymethyl-2-methylpyrimidine ⇌ 5-amino-1-(5-phosphonato-D-ribosyl)imidazol-3-ium | intracellular | - | Terro_1542 | -
MNXR55960_i: 2-methyl-4-amino-5-hydroxymethylpyrimidine-diphosphate:4-methyl-5-(2-phosphoethyl)-thiazole 2-methyl-4-aminopyridine-5-methenyltransferase | H(+) + 2-Methyl-4-amino-5-hydroxymethylpyrimidine diphosphate + 4-methyl-5-(2-phosphonatooxyethyl)thiazole(2-) ⇌ diphosphate(3-) + thiamine(1+) monophosphate(2-) | intracellular | 2.5.1.3 | Terro_0309 or Terro_1742 | -
MNXR55959_i: ATP:thiamin-phosphate phosphotransferase | ATP + thiamine(1+) monophosphate(2-) ⇌ ADP + Thiamine diphosphate | intracellular | 2.7.4.16 | Terro_0882 | -
MNXR55934_i: Thiamin diphosphate phosphohydrolase | H2O + Thiamine diphosphate ⇌ H(+) + thiamine(1+) monophosphate(2-) + phosphate | intracellular | 3.6.1.15 | Terro_0882 | -
MNXR1819_i: 1-Deoxy-D-xylulose-5-phosphate pyruvate-lyase (carboxylating) | H(+) + pyruvate + D-glyceraldehyde 3-phosphate ⇌ CO(2) + 1-deoxy-D-xylulose 5-phosphate(2-) | intracellular | 2.2.1.7 | Terro_3461 | -

Genes: Terro_0882, Terro_3551, Terro_3554, Terro_4156, Terro_1542, Terro_1941, Terro_0309, Terro_1742, Terro_3461